Lipoic acid metabolism - Bacteroides fragilis BOB25
KEGG pathway bfb00785
Organism: Bacteroides fragilis BOB25 (Prokaryotes > Bacteria > Bacteroidota > Bacteroides)
Projected from a reference pathway through KEGG orthologs, so not all of it need apply to this organism.
Class: Metabolism > Metabolism of cofactors and vitamins

## Lipoic acid biosynthesis, plants and bacteria, octanoyl-ACP => dihydrolipoyl-E2/H (module M00881, complete in this genome)
1) Octanoyl-[acp] => [Lipoyl-carrier protein E2]-N6-octanoyl-L-lysine. Octanoyl-[acp] + Lipoyl-carrier protein E2 <=> [Lipoyl-carrier protein E2]-N6-octanoyl-L-lysine + Acyl-carrier protein (R12427, EC 2.3.1.181). Catalysed by lipoyl(octanoyl) transferase: VU15_08810.
2) [Lipoyl-carrier protein E2]-N6-octanoyl-L-lysine => Enzyme N6-(dihydrolipoyl)lysine. [Lipoyl-carrier protein E2]-N6-octanoyl-L-lysine + [Fe-S] cluster scaffold protein carrying a [4Fe-4S]2+ cluster + 2 S-Adenosyl-L-methionine + 2 Reduced [2Fe-2S] ferredoxin + 8 H+ <=> Enzyme N6-(dihydrolipoyl)lysine + [Fe-S] cluster scaffold protein + 2 Hydrogen sulfide + 4 Fe2+ + 2 L-Methionine + 2 5'-Deoxyadenosine + 2 Oxidized [2Fe-2S] ferredoxin (R12423, EC 2.8.1.8). Catalysed by lipoyl synthase: VU15_04180.
3) From the substrate of step 1: Octanoyl-[acp] => [Glycine cleavage system H]-N6-octanoyl-L-lysine. Octanoyl-[acp] + Glycine cleavage system H <=> [Glycine cleavage system H]-N6-octanoyl-L-lysine + Acyl-carrier protein (R12428, EC 2.3.1.181). Catalysed by lipoyl(octanoyl) transferase: VU15_08810.
4) [Glycine cleavage system H]-N6-octanoyl-L-lysine => Dihydrolipoylprotein. [Glycine cleavage system H]-N6-octanoyl-L-lysine + [Fe-S] cluster scaffold protein carrying a [4Fe-4S]2+ cluster + 2 S-Adenosyl-L-methionine + 2 Reduced [2Fe-2S] ferredoxin + 8 H+ <=> Dihydrolipoylprotein + [Fe-S] cluster scaffold protein + 2 Hydrogen sulfide + 4 Fe2+ + 2 L-Methionine + 2 5'-Deoxyadenosine + 2 Oxidized [2Fe-2S] ferredoxin (R12424, EC 2.8.1.8). Catalysed by lipoyl synthase: VU15_04180.

## Glycine cleavage system (module M00621, complete in this genome)
1) Glycine + Lipoylprotein <=> [Protein]-S8-aminomethyldihydrolipoyllysine + CO2 (R03425, EC 1.4.4.2). Catalysed by glycine cleavage system P protein (glycine dehydrogenase): VU15_08765.
2) [Protein]-S8-aminomethyldihydrolipoyllysine + Tetrahydrofolate <=> Dihydrolipoylprotein + 5,10-Methylenetetrahydrofolate + Ammonia (R04125, EC 2.1.2.10). Catalysed by glycine cleavage system T protein (aminomethyltransferase): VU15_05615.
3) Dihydrolipoylprotein <=> Lipoylprotein. Dihydrolipoylprotein + NAD+ <=> Lipoylprotein + NADH + H+ (R03815, EC 1.8.1.4). Catalysed by dihydrolipoyl dehydrogenase: VU15_06840, VU15_21415.
4) From the substrate of step 2: Glycine + Tetrahydrofolate => Ammonia + 5,10-Methylenetetrahydrofolate. Glycine + Tetrahydrofolate + NAD+ <=> 5,10-Methylenetetrahydrofolate + Ammonia + CO2 + NADH + H+ (R01221, EC 1.4.1.27). Catalysed by glycine cleavage system P protein (glycine dehydrogenase): VU15_08765; dihydrolipoyl dehydrogenase: VU15_06840, VU15_21415; glycine cleavage system T protein (aminomethyltransferase): VU15_05615; glycine cleavage system H protein: VU15_20200.

## Further reactions
- Enzyme N6-(dihydrolipoyl)lysine <=> Enzyme N6-(lipoyl)lysine. Enzyme N6-(dihydrolipoyl)lysine + NAD+ <=> Enzyme N6-(lipoyl)lysine + NADH + H+ (R07618, EC 1.8.1.4). Catalysed by dihydrolipoyl dehydrogenase: VU15_06840, VU15_21415.
- Links Thiamin diphosphate + 3-Methyl-2-oxobutanoic acid and 2-Methyl-1-hydroxypropyl-ThPP. 3-Methyl-2-oxobutanoic acid + Thiamin diphosphate <=> 2-Methyl-1-hydroxypropyl-ThPP + CO2 (R07599, EC 1.2.4.4). Catalysed by 2-oxoisovalerate dehydrogenase E1 component: VU15_06855.
- Links 2-Methyl-1-hydroxypropyl-ThPP + Enzyme N6-(lipoyl)lysine and Thiamin diphosphate + [Dihydrolipoyllysine-residue (2-methylpropanoyl)transferase] S-(2-methylpropanoyl)dihydrolipoyllysine. 2-Methyl-1-hydroxypropyl-ThPP + Enzyme N6-(lipoyl)lysine <=> [Dihydrolipoyllysine-residue (2-methylpropanoyl)transferase] S-(2-methylpropanoyl)dihydrolipoyllysine + Thiamin diphosphate (R07600, EC 1.2.4.4). Catalysed by 2-oxoisovalerate dehydrogenase E1 component: VU15_06855.
- Links Thiamin diphosphate + 4-Methyl-2-oxopentanoate and 3-Methyl-1-hydroxybutyl-ThPP. 4-Methyl-2-oxopentanoate + Thiamin diphosphate <=> 3-Methyl-1-hydroxybutyl-ThPP + CO2 (R07601, EC 1.2.4.4). Catalysed by 2-oxoisovalerate dehydrogenase E1 component: VU15_06855.
- Links 3-Methyl-1-hydroxybutyl-ThPP + Enzyme N6-(lipoyl)lysine and Thiamin diphosphate + [Dihydrolipoyllysine-residue (2-methylpropanoyl)transferase] S-(3-methylbutanoyl)dihydrolipoyllysine. 3-Methyl-1-hydroxybutyl-ThPP + Enzyme N6-(lipoyl)lysine <=> [Dihydrolipoyllysine-residue (2-methylpropanoyl)transferase] S-(3-methylbutanoyl)dihydrolipoyllysine + Thiamin diphosphate (R07602, EC 1.2.4.4). Catalysed by 2-oxoisovalerate dehydrogenase E1 component: VU15_06855.
- Links Thiamin diphosphate + (S)-3-Methyl-2-oxopentanoic acid and 2-Methyl-1-hydroxybutyl-ThPP. (S)-3-Methyl-2-oxopentanoic acid + Thiamin diphosphate <=> 2-Methyl-1-hydroxybutyl-ThPP + CO2 (R07603, EC 1.2.4.4). Catalysed by 2-oxoisovalerate dehydrogenase E1 component: VU15_06855.
- Links 2-Methyl-1-hydroxybutyl-ThPP + Enzyme N6-(lipoyl)lysine and Thiamin diphosphate + [Dihydrolipoyllysine-residue (2-methylpropanoyl)transferase] S-(2-methylbutanoyl)dihydrolipoyllysine. 2-Methyl-1-hydroxybutyl-ThPP + Enzyme N6-(lipoyl)lysine <=> [Dihydrolipoyllysine-residue (2-methylpropanoyl)transferase] S-(2-methylbutanoyl)dihydrolipoyllysine + Thiamin diphosphate (R07604, EC 1.2.4.4). Catalysed by 2-oxoisovalerate dehydrogenase E1 component: VU15_06855.
- [Dihydrolipoyllysine-residue succinyltransferase] S-glutaryldihydrolipoyllysine => Enzyme N6-(dihydrolipoyl)lysine + Glutaryl-CoA. Glutaryl-CoA + Enzyme N6-(dihydrolipoyl)lysine <=> CoA + [Dihydrolipoyllysine-residue succinyltransferase] S-glutaryldihydrolipoyllysine (R02571, EC 2.3.1.61). Catalysed by 2-oxoglutarate dehydrogenase E2 component (dihydrolipoamide succinyltransferase): VU15_06850.
- [Dihydrolipoyllysine-residue succinyltransferase] S-succinyldihydrolipoyllysine => Succinyl-CoA + Enzyme N6-(dihydrolipoyl)lysine. Succinyl-CoA + Enzyme N6-(dihydrolipoyl)lysine <=> CoA + [Dihydrolipoyllysine-residue succinyltransferase] S-succinyldihydrolipoyllysine (R02570, EC 2.3.1.61). Catalysed by 2-oxoglutarate dehydrogenase E2 component (dihydrolipoamide succinyltransferase): VU15_06850.
- (R)-Lipoate => Lipoyl-AMP. ATP + (R)-Lipoate <=> Diphosphate + Lipoyl-AMP (R07770, EC 6.3.1.20). Catalysed by lipoate---protein ligase: VU15_06845.
- Octanoic acid => [Lipoyl-carrier protein E2]-N6-octanoyl-L-lysine. ATP + Octanoic acid + Lipoyl-carrier protein E2 <=> [Lipoyl-carrier protein E2]-N6-octanoyl-L-lysine + AMP + Diphosphate (R12429, EC 6.3.1.20). Catalysed by lipoate---protein ligase: VU15_06845.
- (R)-Lipoate => Lipoylprotein. ATP + (R)-Lipoate + Glycine cleavage system H <=> Lipoylprotein + AMP + Diphosphate (R12433, EC 6.3.1.20). Catalysed by lipoate---protein ligase: VU15_06845.
- Dihydrolipoate => Dihydrolipoyl-AMP. ATP + Dihydrolipoate <=> Dihydrolipoyl-AMP + Diphosphate (R12434). Catalysed by lipoate---protein ligase: VU15_06845.
- (R)-Lipoate => Enzyme N6-(lipoyl)lysine. ATP + (R)-Lipoate + Lipoyl-carrier protein E2 <=> Enzyme N6-(lipoyl)lysine + AMP + Diphosphate (R12449, EC 6.3.1.20). Catalysed by lipoate---protein ligase: VU15_06845.

## Modules complete in this genome
- Glycine cleavage system (M00621)
- Pyruvate oxidation, pyruvate => acetyl-CoA (M00307)
- Lipoic acid biosynthesis, plants and bacteria, octanoyl-ACP => dihydrolipoyl-E2/H (M00881)
